One subsystem of AGORA 1.03 Propionibacterium jensenii DSM 20535, a genome-scale metabolic model of Propionibacterium jensenii DSM 20535: 9 reactions and 15 genes.

reaction | equation | compartment | EC | gene rule | PMID
glutamate racemase | D-Glutamate <-> L-glutamate(1-) | cytosol | 5.1.1.3 | g.207245.CDS.1941 or g.207245.CDS.1342 | -
4-aminobutyrate transaminase | 4-Aminobutanoate + 2-Oxoglutarate <-> L-glutamate(1-) + Succinic semialdehyde | cytosol | - | g.207245.CDS.1913 | -
Glutamine Synthetase | ATP + L-glutamate(1-) + Ammonium -> ADP + L-glutamine + proton + hydrogenphosphate | cytosol | 6.3.1.2 | g.207245.CDS.1267 or g.207245.CDS.1742 | -
glutaminase | L-glutamine + Water -> L-glutamate(1-) + Ammonium | cytosol | 1.4.1.13, 1.4.7.1, 3.5.1.2 | (g.207245.CDS.1595 or g.207245.CDS.2052) or g.207245.CDS.1054 | -
Glutamate Decarboxylase | L-glutamate(1-) + proton -> 4-Aminobutanoate + carbon dioxide | cytosol | 4.1.1.15 | g.207245.CDS.2225 or g.207245.CDS.2409 or g.207245.CDS.1361 | -
glutamate dehydrogenase (NAD) | L-glutamate(1-) + Water + Nicotinamide adenine dinucleotide -> 2-Oxoglutarate + proton + Nicotinamide adenine dinucleotide - reduced + Ammonium | cytosol | 1.4.1.2, 1.4.1.3, 1.4.1.4 | g.207245.CDS.1860 | -
L-Glutamate:NADP+ oxidoreductase (transaminating) | 2 L-glutamate(1-) + Nicotinamide adenine dinucleotide phosphate <-> 2-Oxoglutarate + L-glutamine + proton + Nicotinamide adenine dinucleotide phosphate - reduced | cytosol | - | g.207245.CDS.1085 and g.207245.CDS.1232 | -
1-pyrroline-5-carboxylate dehydrogenase | 1-Pyrroline-5-carboxylate + 2 Water + Nicotinamide adenine dinucleotide -> L-glutamate(1-) + proton + Nicotinamide adenine dinucleotide - reduced | cytosol | 1.2.1.88, 1.5.1.12 | g.207245.CDS.1401 | -
1-pyrroline-5-carboxylate dehydrogenase | L-Glutamate 5-semialdehyde + Water + Nicotinamide adenine dinucleotide -> L-glutamate(1-) + 2 proton + Nicotinamide adenine dinucleotide - reduced | cytosol | 1.2.1.88, 1.5.1.12 | g.207245.CDS.1401 | -

Genes: g.207245.CDS.1913, g.207245.CDS.1267, g.207245.CDS.1742, g.207245.CDS.2225, g.207245.CDS.2409, g.207245.CDS.1361, g.207245.CDS.1860, g.207245.CDS.1595, g.207245.CDS.2052, g.207245.CDS.1054, g.207245.CDS.1085, g.207245.CDS.1232, g.207245.CDS.1941, g.207245.CDS.1342, g.207245.CDS.1401

Subsystem: Glutamate metabolism